EMBL GEMs Acinetobacter guillouiae NIPH 991: Pyrimidine metabolism
Organism: Acinetobacter guillouiae NIPH 991
3 reactions and 1 gene.
The model file names no subsystems; reactions are grouped by the subsystem or pathway that their identifiers have in BiGG, VMH, KEGG or MetaCyc, so a group may be only a fragment of its pathway.

- CTP + H+ + H2O → Ammonium + UTP in the cytosol. DCTP deaminase (EC 3.5.4.13), encoded by dcd [WP_004723815_1].
- Cytidine + ITP → CMP + H+ + IDP in the cytosol. ITP:cytidine 5'-phosphotransferase (EC 2.7.1.48), no gene assigned.
- ITP + Uridine → H+ + IDP + UMP in the cytosol. Uridine kinase (ITP:Uridine) (EC 2.7.1.48), no gene assigned.